Purine catabolism in Bacillus thuringiensis HD 789
Subsystem of AGORA2 Bacillus thuringiensis HD 789, a genome-scale metabolic model of Bacillus thuringiensis HD 789, version 2.01. It holds 10 reactions and 17 genes.

1. 5aizc decarboxylase, EC 4.1.1.21
   5-amino-1-(5-phospho-D-ribosyl)imidazole-4-carboxylate + H+ => 5-amino-1-(5-phospho-D-ribosyl)imidazole + CO2  (cytosol)
   Genes: (BTF1_RS27400 and BTF1_RS27395) or BTF1_RS27400 or BTF1_RS27395

2. adenosine hydrolase, EC 3.2.2.8
   Adenosine + H2O => Adenine + D-ribose  (cytosol)
   Genes: BTF1_RS12545 or BTF1_RS11780 or BTF1_RS09040 or BTF1_RS10715 or BTF1_RS15180 or BTF1_RS23690

3. Purine-Nucleoside Phosphorylase (Deoxyadenosine), EC 2.4.2.1
   2-deoxyadenosine + phosphate <=> 2-Deoxy-D-ribose 1-phosphate + Adenine  (cytosol)
   Genes: BTF1_RS18370 or BTF1_RS05040 or BTF1_RS22840

4. Purine-Nucleoside Phosphorylase (Deoxyguanosine), EC 2.4.2.1, 2.4.2.4
   Deoxyguanosine + phosphate <=> 2-Deoxy-D-ribose 1-phosphate + Guanine  (cytosol)
   Genes: BTF1_RS22840 or BTF1_RS05040 or BTF1_RS18370

5. Purine-Nucleoside Phosphorylase (Deoxyinosine), EC 2.4.2.1, 2.4.2.4
   Deoxyinosine + phosphate <=> 2-Deoxy-D-ribose 1-phosphate + Hypoxanthine  (cytosol)
   Genes: BTF1_RS05040 or BTF1_RS22840 or BTF1_RS18370

6. Purine-Nucleoside Phosphorylase (Inosine), EC 2.4.2.1, 2.4.2.15
   Inosine + phosphate <=> Hypoxanthine + alpha-D-Ribose 1-phosphate  (cytosol)
   Genes: BTF1_RS22840 or BTF1_RS05040 or BTF1_RS18370

7. Purine-Nucleoside Phosphorylase (Guanosine), EC 2.4.2.1, 2.4.2.15
   Guanosine + phosphate <=> Guanine + alpha-D-Ribose 1-phosphate  (cytosol)
   Genes: BTF1_RS22840 or BTF1_RS05040 or BTF1_RS18370

8. 5-Nucleotidase (IMP), EC 3.1.3.5, 3.1.3.99
   H2O + IMP => Inosine + phosphate  (cytosol)
   Genes: BTF1_RS12895 or BTF1_RS18440

9. xanthine phosphoribosyltransferase, EC 2.4.2.22, 2.4.2.8
   5-Phospho-alpha-D-ribose 1-diphosphate + Xanthine => Diphosphate + Xanthosine 5-phosphate  (cytosol)
   Genes: 1217737.3.1119.peg

10. Xanthine phosphoribosyltransferase, reversible, EC 2.4.2.22, 2.4.2.8
   Diphosphate + Xanthosine 5-phosphate <=> 5-Phospho-alpha-D-ribose 1-diphosphate + Xanthine  (cytosol)
   Genes: (BTF1_RS22235 or BTF1_RS25995) or BTF1_RS05550

Genes: BTF1_RS27400, BTF1_RS27395, BTF1_RS12545, BTF1_RS11780, BTF1_RS09040, BTF1_RS10715, BTF1_RS15180, BTF1_RS23690, BTF1_RS12895, BTF1_RS18440, BTF1_RS18370, BTF1_RS05040, BTF1_RS22840, 1217737.3.1119.peg, BTF1_RS22235, BTF1_RS25995, BTF1_RS05550